Pathway: Metabolic pathways - Thalassiosira pseudonana (part 3 of 7)
KEGG pathway tps01100
Organism: Thalassiosira pseudonana (Eukaryotes > Protists > Stramenopiles > Diatoms)
Derived from the reference map by orthology, which does not show that the pathway is active here.

Tocopherol/tocotorienol biosynthesis, homogentisate + phytyl/geranylgeranyl-PP => tocopherol/tocotorienol (module M00112, partly present):
(2) 2-Methyl-6-phytylquinol <=> 2,3-Dimethyl-5-phytylquinol. 2-Methyl-6-phytylquinol + S-Adenosyl-L-methionine <=> 2,3-Dimethyl-5-phytylquinol + S-Adenosyl-L-homocysteine (R07501, EC 2.1.1.295). Catalysed by MPBQ/MSBQ methyltransferase: THAPSDRAFT_37444.
(3) 2,3-Dimethyl-5-phytylquinol <=> gamma-Tocopherol (R07502, EC 5.5.1.24). Catalysed by tocopherol cyclase: THAPSDRAFT_263019.
(4) gamma-Tocopherol <=> alpha-Tocopherol. S-Adenosyl-L-methionine + gamma-Tocopherol <=> S-Adenosyl-L-homocysteine + alpha-Tocopherol (R07236, EC 2.1.1.95). Catalysed by tocopherol O-methyltransferase: THAPSDRAFT_23931.
(5) From the product of step 1: 2-Methyl-6-phytylquinol <=> delta-Tocopherol (R07503, EC 5.5.1.24). Catalysed by tocopherol cyclase: THAPSDRAFT_263019.
(6) delta-Tocopherol <=> beta-Tocopherol. delta-Tocopherol + S-Adenosyl-L-methionine <=> beta-Tocopherol + S-Adenosyl-L-homocysteine (R07504, EC 2.1.1.95). Catalysed by tocopherol O-methyltransferase: THAPSDRAFT_23931.
(7) From the substrate of step 1: Geranylgeranyl diphosphate + Homogentisate <=> 6-Geranylgeranyl-2-methylbenzene-1,4-diol. Reaction R10708. No gene is listed for this step.
(8) 6-Geranylgeranyl-2-methylbenzene-1,4-diol <=> 6-Geranylgeranyl-2,3-dimethylbenzene-1,4-diol. S-Adenosyl-L-methionine + 6-Geranylgeranyl-2-methylbenzene-1,4-diol <=> S-Adenosyl-L-homocysteine + 6-Geranylgeranyl-2,3-dimethylbenzene-1,4-diol (R10710, EC 2.1.1.295). Catalysed by MPBQ/MSBQ methyltransferase: THAPSDRAFT_37444.
(9) 6-Geranylgeranyl-2,3-dimethylbenzene-1,4-diol <=> gamma-Tocotrienol. gamma-Tocotrienol <=> 6-Geranylgeranyl-2,3-dimethylbenzene-1,4-diol (R10624, EC 5.5.1.24). Catalysed by tocopherol cyclase: THAPSDRAFT_263019.
(10) gamma-Tocotrienol <=> alpha-Tocotrienol. S-Adenosyl-L-methionine + gamma-Tocotrienol <=> S-Adenosyl-L-homocysteine + alpha-Tocotrienol (R10491, EC 2.1.1.95). Catalysed by tocopherol O-methyltransferase: THAPSDRAFT_23931.
(11) From the product of step 7: 6-Geranylgeranyl-2-methylbenzene-1,4-diol <=> delta-Tocotrienol. delta-Tocotrienol <=> 6-Geranylgeranyl-2-methylbenzene-1,4-diol (R10623, EC 5.5.1.24). Catalysed by tocopherol cyclase: THAPSDRAFT_263019.
(12) delta-Tocotrienol <=> beta-Tocotrienol. S-Adenosyl-L-methionine + delta-Tocotrienol <=> S-Adenosyl-L-homocysteine + beta-Tocotrienol (R10492, EC 2.1.1.95). Catalysed by tocopherol O-methyltransferase: THAPSDRAFT_23931.

Methionine salvage pathway (module M00034, partly present):
(1) L-Methionine <=> S-Adenosyl-L-methionine. Orthophosphate + Diphosphate + S-Adenosyl-L-methionine <=> ATP + L-Methionine + H2O (R00177, EC 2.5.1.6). Catalysed by S-adenosylmethionine synthetase: AMS1 (THAPSDRAFT_21815), AMS2 (THAPSDRAFT_39946), THAPSDRAFT_8901.
(2) S-Adenosyl-L-methionine <=> S-Adenosylmethioninamine. S-Adenosyl-L-methionine + H+ <=> S-Adenosylmethioninamine + CO2 (R00178, EC 4.1.1.50). Catalysed by S-adenosylmethionine decarboxylase: THAPSDRAFT_34348.
(3) S-Adenosylmethioninamine <=> 5'-Methylthioadenosine. S-Adenosylmethioninamine + Putrescine <=> 5'-Methylthioadenosine + Spermidine (R01920, EC 2.5.1.16). Catalysed by spermidine synthase: THAPSDRAFT_17140, THAPSDRAFT_30691.
(4) 5'-Methylthioadenosine <=> 5-Methylthio-D-ribose. 5'-Methylthioadenosine + H2O <=> Adenine + 5-Methylthio-D-ribose (R01401, EC 3.2.2.16). Catalysed by 5'-methylthioadenosine nucleosidase: THAPSDRAFT_36459.
(5) 5-Methylthio-D-ribose <=> S-Methyl-5-thio-D-ribose 1-phosphate. Reaction R04143. No gene is listed for this step.
(6) S-Methyl-5-thio-D-ribose 1-phosphate <=> S-Methyl-5-thio-D-ribulose 1-phosphate (R04420, EC 5.3.1.23). Catalysed by methylthioribose-1-phosphate isomerase: THAPSDRAFT_35896.
(7) S-Methyl-5-thio-D-ribulose 1-phosphate <=> 2,3-Diketo-5-methylthiopentyl-1-phosphate. S-Methyl-5-thio-D-ribulose 1-phosphate <=> 2,3-Diketo-5-methylthiopentyl-1-phosphate + H2O (R07392, EC 4.2.1.109). Catalysed by methylthioribulose 1-phosphate dehydratase / enolase-phosphatase E1: THAPSDRAFT_270286.
(8) 2,3-Diketo-5-methylthiopentyl-1-phosphate <=> 2-Hydroxy-3-keto-5-methylthiopentenyl-1-phosphate. Reaction R07393. No gene is listed for this step.
(9) 2-Hydroxy-3-keto-5-methylthiopentenyl-1-phosphate <=> 1,2-Dihydroxy-5-(methylthio)pent-1-en-3-one. Reaction R07394. No gene is listed for this step.
- Alternative to steps 8-9: 2,3-Diketo-5-methylthiopentyl-1-phosphate <=> 1,2-Dihydroxy-5-(methylthio)pent-1-en-3-one. 2,3-Diketo-5-methylthiopentyl-1-phosphate + H2O <=> 1,2-Dihydroxy-5-(methylthio)pent-1-en-3-one + Orthophosphate (R07395, EC 3.1.3.77). Catalysed by methylthioribulose 1-phosphate dehydratase / enolase-phosphatase E1: THAPSDRAFT_270286.
(10) 1,2-Dihydroxy-5-(methylthio)pent-1-en-3-one <=> 4-Methylthio-2-oxobutanoic acid. 1,2-Dihydroxy-5-(methylthio)pent-1-en-3-one + Oxygen <=> 4-Methylthio-2-oxobutanoic acid + Formate (R07364, EC 1.13.11.54). Catalysed by 1,2-dihydroxy-3-keto-5-methylthiopentene dioxygenase: THAPSDRAFT_37443.
(11) 4-Methylthio-2-oxobutanoic acid <=> L-Methionine. 4-Methylthio-2-oxobutanoic acid + L-Glutamate <=> L-Methionine + 2-Oxoglutarate (R07396, EC 2.6.1.5). Catalysed by tyrosine aminotransferase: THAPSDRAFT_268594.

De novo purine biosynthesis, PRPP + glutamine => IMP (module M00048, partly present):
(1) 5-Phospho-alpha-D-ribose 1-diphosphate + L-Glutamine <=> 5-Phosphoribosylamine. Reaction R01072. No gene is listed for this step.
(2) 5-Phosphoribosylamine <=> 5'-Phosphoribosylglycinamide. ATP + 5-Phosphoribosylamine + Glycine <=> ADP + Orthophosphate + 5'-Phosphoribosylglycinamide (R04144, EC 6.3.4.13). Catalysed by phosphoribosylamine--glycine ligase / phosphoribosylformylglycinamidine cyclo-ligase: THAPSDRAFT_20580.
(3) 5'-Phosphoribosylglycinamide <=> 5'-Phosphoribosyl-N-formylglycinamide. Reaction R04325 or R06974. No gene is listed for this step.
(4) 5'-Phosphoribosyl-N-formylglycinamide <=> 2-(Formamido)-N1-(5'-phosphoribosyl)acetamidine. ATP + 5'-Phosphoribosyl-N-formylglycinamide + L-Glutamine + H2O <=> ADP + Orthophosphate + 2-(Formamido)-N1-(5'-phosphoribosyl)acetamidine + L-Glutamate (R04463, EC 6.3.5.3). Catalysed by phosphoribosylformylglycinamidine synthase: THAPSDRAFT_30301.
(5) 2-(Formamido)-N1-(5'-phosphoribosyl)acetamidine <=> Aminoimidazole ribotide. ATP + 2-(Formamido)-N1-(5'-phosphoribosyl)acetamidine <=> ADP + Orthophosphate + Aminoimidazole ribotide (R04208, EC 6.3.3.1). Catalysed by phosphoribosylamine--glycine ligase / phosphoribosylformylglycinamidine cyclo-ligase: THAPSDRAFT_20580.
(6) Aminoimidazole ribotide <=> 5-Carboxyamino-1-(5-phospho-D-ribosyl)imidazole. Reaction R07404. No gene is listed for this step.
(7) 5-Carboxyamino-1-(5-phospho-D-ribosyl)imidazole <=> 1-(5-Phospho-D-ribosyl)-5-amino-4-imidazolecarboxylate. Reaction R07405. No gene is listed for this step.
- Alternative to steps 6-7: Aminoimidazole ribotide <=> 1-(5-Phospho-D-ribosyl)-5-amino-4-imidazolecarboxylate. 1-(5-Phospho-D-ribosyl)-5-amino-4-imidazolecarboxylate <=> Aminoimidazole ribotide + CO2 (R04209, EC 4.1.1.21). Catalysed by phosphoribosylaminoimidazole carboxylase: THAPSDRAFT_21670.
(8) 1-(5-Phospho-D-ribosyl)-5-amino-4-imidazolecarboxylate <=> 1-(5'-Phosphoribosyl)-5-amino-4-(N-succinocarboxamide)-imidazole. ATP + 1-(5-Phospho-D-ribosyl)-5-amino-4-imidazolecarboxylate + L-Aspartate <=> ADP + Orthophosphate + 1-(5'-Phosphoribosyl)-5-amino-4-(N-succinocarboxamide)-imidazole (R04591, EC 6.3.2.6). Catalysed by phosphoribosylaminoimidazole-succinocarboxamide synthase: THAPSDRAFT_270389.
(9) 1-(5'-Phosphoribosyl)-5-amino-4-(N-succinocarboxamide)-imidazole <=> 1-(5'-Phosphoribosyl)-5-amino-4-imidazolecarboxamide. 1-(5'-Phosphoribosyl)-5-amino-4-(N-succinocarboxamide)-imidazole <=> Fumarate + 1-(5'-Phosphoribosyl)-5-amino-4-imidazolecarboxamide (R04559, EC 4.3.2.2). Catalysed by adenylosuccinate lyase: ADL.
(10) 1-(5'-Phosphoribosyl)-5-amino-4-imidazolecarboxamide <=> 1-(5'-Phosphoribosyl)-5-formamido-4-imidazolecarboxamide. 10-Formyltetrahydrofolate + 1-(5'-Phosphoribosyl)-5-amino-4-imidazolecarboxamide <=> Tetrahydrofolate + 1-(5'-Phosphoribosyl)-5-formamido-4-imidazolecarboxamide (R04560, EC 2.1.2.3). Catalysed by phosphoribosylaminoimidazolecarboxamide formyltransferase / IMP cyclohydrolase: THAPSDRAFT_28330.
(11) 1-(5'-Phosphoribosyl)-5-formamido-4-imidazolecarboxamide <=> IMP. IMP + H2O <=> 1-(5'-Phosphoribosyl)-5-formamido-4-imidazolecarboxamide (R01127, EC 3.5.4.10). Catalysed by phosphoribosylaminoimidazolecarboxamide formyltransferase / IMP cyclohydrolase: THAPSDRAFT_28330.

Lysine degradation, lysine => saccharopine => acetoacetyl-CoA (module M00032, partly present):
(1) L-Lysine <=> N6-(L-1,3-Dicarboxypropyl)-L-lysine. N6-(L-1,3-Dicarboxypropyl)-L-lysine + NADP+ + H2O <=> L-Lysine + 2-Oxoglutarate + NADPH + H+ (R00716, EC 1.5.1.8). Catalysed by alpha-aminoadipic semialdehyde synthase: THAPSDRAFT_261124.
(2) N6-(L-1,3-Dicarboxypropyl)-L-lysine <=> L-2-Aminoadipate 6-semialdehyde. N6-(L-1,3-Dicarboxypropyl)-L-lysine + NAD+ + H2O <=> L-Glutamate + L-2-Aminoadipate 6-semialdehyde + NADH + H+ (R02313, EC 1.5.1.9). Catalysed by alpha-aminoadipic semialdehyde synthase: THAPSDRAFT_261124.
(3) L-2-Aminoadipate 6-semialdehyde <=> L-2-Aminoadipate. Reaction R03102 or R03103. No gene is listed for this step.
(4) L-2-Aminoadipate <=> 2-Oxoadipate. L-2-Aminoadipate + 2-Oxoglutarate <=> 2-Oxoadipate + L-Glutamate (R01939, EC 2.6.1.39). Catalysed by kynurenine/2-aminoadipate aminotransferase: THAPSDRAFT_34647.
(5) 2-Oxoadipate + Enzyme N6-(lipoyl)lysine => [Dihydrolipoyllysine-residue succinyltransferase] S-glutaryldihydrolipoyllysine. Reaction R01940 or R13166 then R13167. No gene is listed for this step.
(6) [Dihydrolipoyllysine-residue succinyltransferase] S-glutaryldihydrolipoyllysine => Glutaryl-CoA. Glutaryl-CoA + Enzyme N6-(dihydrolipoyl)lysine <=> CoA + [Dihydrolipoyllysine-residue succinyltransferase] S-glutaryldihydrolipoyllysine (R02571, EC 2.3.1.61). Catalysed by 2-oxoglutarate dehydrogenase E2 component (dihydrolipoamide succinyltransferase): THAPSDRAFT_36971.
- Alternative to steps 5-6: 2-Oxoadipate <=> Glutaryl-CoA. 2-Oxoadipate + CoA + NAD+ <=> Glutaryl-CoA + CO2 + NADH + H+ (R01933, EC 1.2.1.-). Catalysed by dihydrolipoyl dehydrogenase: DLDH2, LPD; 2-oxoglutarate dehydrogenase E2 component (dihydrolipoamide succinyltransferase): THAPSDRAFT_36971.
(7) New starting compound: Enzyme N6-(dihydrolipoyl)lysine <=> Enzyme N6-(lipoyl)lysine. Enzyme N6-(dihydrolipoyl)lysine + NAD+ <=> Enzyme N6-(lipoyl)lysine + NADH + H+ (R07618, EC 1.8.1.4). Catalysed by dihydrolipoyl dehydrogenase: DLDH2, LPD.
(8) From the product of step 6: Glutaryl-CoA <=> Crotonoyl-CoA. Glutaryl-CoA + Electron-transferring flavoprotein <=> Crotonoyl-CoA + Reduced electron-transferring flavoprotein + CO2 (R02488, EC 1.3.8.6). Catalysed by glutaryl-CoA dehydrogenase: GCD1 (THAPSDRAFT_23830).
(9) Crotonoyl-CoA <=> (S)-3-Hydroxybutanoyl-CoA. Reaction R03026 (THAPSDRAFT_34511, THAPSDRAFT_26365), as in step 26 of module M00087.
(10) (S)-3-Hydroxybutanoyl-CoA <=> Acetoacetyl-CoA. Reaction R01975 (THAPSDRAFT_11182), as in step 27 of module M00087.

Pimeloyl-ACP biosynthesis, BioC-BioH pathway, malonyl-ACP => pimeloyl-ACP (module M00572, partly present):
(1) Malonyl-[acyl-carrier protein] <=> Malonyl-[acp] methyl ester. Reaction R09543. No gene is listed for this step.
(2) Malonyl-[acp] methyl ester <=> 3-Ketoglutaryl-[acp] methyl ester. Malonyl-[acp] methyl ester + Malonyl-[acyl-carrier protein] <=> 3-Ketoglutaryl-[acp] methyl ester + CO2 + Acyl-carrier protein (R10115, EC 2.3.1.179). Catalysed by 3-oxoacyl-[acyl-carrier-protein] synthase II: KAS2, THAPSDRAFT_5021.
(3) 3-Ketoglutaryl-[acp] methyl ester <=> 3-Hydroxyglutaryl-[acp] methyl ester. 3-Ketoglutaryl-[acp] methyl ester + NADPH + H+ <=> 3-Hydroxyglutaryl-[acp] methyl ester + NADP+ (R10116, EC 1.1.1.100). Catalysed by 3-oxoacyl-[acyl-carrier protein] reductase: THAPSDRAFT_270321.
(4) 3-Hydroxyglutaryl-[acp] methyl ester <=> Enoylglutaryl-[acp] methyl ester. 3-Hydroxyglutaryl-[acp] methyl ester <=> Enoylglutaryl-[acp] methyl ester + H2O (R10117, EC 4.2.1.59). Catalysed by 3-hydroxyacyl-[acyl-carrier-protein] dehydratase: THAPSDRAFT_34681.
(5) Enoylglutaryl-[acp] methyl ester <=> Glutaryl-[acp] methyl ester. Enoylglutaryl-[acp] methyl ester + NADPH + H+ <=> Glutaryl-[acp] methyl ester + NADP+ (R10118, EC 1.3.1.10). Catalysed by enoyl-[acyl-carrier protein] reductase I: EAR1.
(6) Glutaryl-[acp] methyl ester <=> 3-Ketopimeloyl-[acp] methyl ester. Glutaryl-[acp] methyl ester + Malonyl-[acyl-carrier protein] <=> 3-Ketopimeloyl-[acp] methyl ester + CO2 + Acyl-carrier protein (R10119, EC 2.3.1.179). Catalysed by 3-oxoacyl-[acyl-carrier-protein] synthase II: KAS2, THAPSDRAFT_5021.
(7) 3-Ketopimeloyl-[acp] methyl ester <=> 3-Hydroxypimeloyl-[acp] methyl ester. 3-Ketopimeloyl-[acp] methyl ester + NADPH + H+ <=> 3-Hydroxypimeloyl-[acp] methyl ester + NADP+ (R10120, EC 1.1.1.100). Catalysed by 3-oxoacyl-[acyl-carrier protein] reductase: THAPSDRAFT_270321.
(8) 3-Hydroxypimeloyl-[acp] methyl ester <=> Enoylpimeloyl-[acp] methyl ester. 3-Hydroxypimeloyl-[acp] methyl ester <=> Enoylpimeloyl-[acp] methyl ester + H2O (R10121, EC 4.2.1.59). Catalysed by 3-hydroxyacyl-[acyl-carrier-protein] dehydratase: THAPSDRAFT_34681.
(9) Enoylpimeloyl-[acp] methyl ester <=> Pimeloyl-[acyl-carrier protein] methyl ester. Enoylpimeloyl-[acp] methyl ester + NADPH + H+ <=> Pimeloyl-[acyl-carrier protein] methyl ester + NADP+ (R10122, EC 1.3.1.10). Catalysed by enoyl-[acyl-carrier protein] reductase I: EAR1.
(10) Pimeloyl-[acyl-carrier protein] methyl ester <=> Pimeloyl-[acyl-carrier protein]. Reaction R09725. No gene is listed for this step.

Heme biosynthesis, bacteria, glutamyl-tRNA => coproporphyrin III => heme (module M00926, partly present):
(1) L-Glutamyl-tRNA(Glu) <=> (S)-4-Amino-5-oxopentanoate. Reaction R04109 (THAPSDRAFT_270328), as in step 2 of module M00121.
(2) (S)-4-Amino-5-oxopentanoate <=> 5-Aminolevulinate. Reaction R02272 (THAPS_258111), as in step 3 of module M00121.
(3) 5-Aminolevulinate <=> Porphobilinogen. Reaction R00036 (THAPSDRAFT_270280), as in step 4 of module M00121.
(4) Porphobilinogen <=> Hydroxymethylbilane. Reaction R00084 (PbgD), as in step 5 of module M00121.
(5) Hydroxymethylbilane <=> Uroporphyrinogen III. Reaction R03165 (UroS), as in step 6 of module M00121.
(6) Uroporphyrinogen III <=> Coproporphyrinogen III. Reaction R03197 (THAPSDRAFT_270346, THAPSDRAFT_719), as in step 7 of module M00121.
(7) Coproporphyrinogen III <=> Coproporphyrin III. Coproporphyrinogen III + 3 Oxygen <=> Coproporphyrin III + 3 Hydrogen peroxide (R04178, EC 1.3.3.15). Catalysed by protoporphyrinogen/coproporphyrinogen III oxidase: Ppx1.
(8) Coproporphyrin III <=> Fe-coproporphyrin III. Fe-coproporphyrin III + 2 H+ <=> Coproporphyrin III + Fe2+ (R11329, EC 4.99.1.9). Catalysed by protoporphyrin/coproporphyrin ferrochelatase: THAPSDRAFT_270314.
(9) Fe-coproporphyrin III <=> Heme. Reaction R11522. No gene is listed for this step.

Leucine degradation, leucine => acetoacetate + acetyl-CoA (module M00036, partly present):
(1) L-Leucine <=> 4-Methyl-2-oxopentanoate. L-Leucine + 2-Oxoglutarate <=> 4-Methyl-2-oxopentanoate + L-Glutamate (R01090, EC 2.6.1.42). Catalysed by branched-chain amino acid aminotransferase: THAPSDRAFT_20816, THAPSDRAFT_21813, THAPSDRAFT_35186.
(2) 4-Methyl-2-oxopentanoate + Enzyme N6-(lipoyl)lysine => [Dihydrolipoyllysine-residue (2-methylpropanoyl)transferase] S-(3-methylbutanoyl)dihydrolipoyllysine. 4-Methyl-2-oxopentanoate + Thiamin diphosphate <=> 3-Methyl-1-hydroxybutyl-ThPP + CO2 (R07601, EC 1.2.4.4). Catalysed by 2-oxoisovalerate dehydrogenase E1 component subunit alpha: THAPSDRAFT_795; 2-oxoisovalerate dehydrogenase E1 component subunit beta: THAPSDRAFT_32067. Then: 3-Methyl-1-hydroxybutyl-ThPP + Enzyme N6-(lipoyl)lysine <=> [Dihydrolipoyllysine-residue (2-methylpropanoyl)transferase] S-(3-methylbutanoyl)dihydrolipoyllysine + Thiamin diphosphate (R07602, EC 1.2.4.4). Catalysed by 2-oxoisovalerate dehydrogenase E1 component subunit alpha: THAPSDRAFT_795; 2-oxoisovalerate dehydrogenase E1 component subunit beta: THAPSDRAFT_32067.
(3) [Dihydrolipoyllysine-residue (2-methylpropanoyl)transferase] S-(3-methylbutanoyl)dihydrolipoyllysine <=> 3-Methylbutanoyl-CoA + Enzyme N6-(dihydrolipoyl)lysine. 3-Methylbutanoyl-CoA + Enzyme N6-(dihydrolipoyl)lysine <=> CoA + [Dihydrolipoyllysine-residue (2-methylpropanoyl)transferase] S-(3-methylbutanoyl)dihydrolipoyllysine (R04097, EC 2.3.1.168). Catalysed by 2-oxoisovalerate dehydrogenase E2 component (dihydrolipoyl transacylase): THAPSDRAFT_36291.
(4) Enzyme N6-(dihydrolipoyl)lysine <=> Enzyme N6-(lipoyl)lysine. Reaction R07618 (DLDH2, LPD), as in step 7 of module M00032.
(5) From the product of step 3: 3-Methylbutanoyl-CoA <=> 3-Methylcrotonyl-CoA. 3-Methylbutanoyl-CoA + FAD <=> 3-Methylcrotonyl-CoA + FADH2 (R04095, EC 1.3.8.4). Catalysed by isovaleryl-CoA dehydrogenase: THAPSDRAFT_269513.
(6) 3-Methylcrotonyl-CoA <=> 3-Methylglutaconyl-CoA. ATP + 3-Methylcrotonyl-CoA + HCO3- <=> ADP + Orthophosphate + 3-Methylglutaconyl-CoA (R04138, EC 6.4.1.4). Catalysed by 3-methylcrotonyl-CoA carboxylase beta subunit: PCB1 (THAPSDRAFT_269328).
(7) 3-Methylglutaconyl-CoA <=> (S)-3-Hydroxy-3-methylglutaryl-CoA. Reaction R02085. No gene is listed for this step.
(8) (S)-3-Hydroxy-3-methylglutaryl-CoA <=> Acetoacetate. Reaction R01360. No gene is listed for this step.

Citrate cycle (TCA cycle, Krebs cycle) (module M00009, partly present):
(1) Acetyl-CoA + Oxaloacetate <=> Citrate. Citrate + CoA <=> Acetyl-CoA + H2O + Oxaloacetate (R00351, EC 2.3.3.1). Catalysed by citrate synthase: CSN1 (THAPSDRAFT_11411).
(2) Citrate <=> Isocitrate. Reaction R01325 then R01900 or R01324. No gene is listed for this step.
(3) Isocitrate <=> 2-Oxoglutarate. Reaction R01899 then R00268 or R00267 or R00709. No gene is listed for this step.
(4) 2-Oxoglutarate + Enzyme N6-(lipoyl)lysine => [Dihydrolipoyllysine-residue succinyltransferase] S-succinyldihydrolipoyllysine. 2-Oxoglutarate + Thiamin diphosphate <=> 3-Carboxy-1-hydroxypropyl-ThPP + CO2 (R00621, EC 1.2.4.2). Catalysed by 2-oxoglutarate dehydrogenase E1 component: THAPSDRAFT_269718. Then: 3-Carboxy-1-hydroxypropyl-ThPP + Enzyme N6-(lipoyl)lysine <=> [Dihydrolipoyllysine-residue succinyltransferase] S-succinyldihydrolipoyllysine + Thiamin diphosphate (R03316, EC 1.2.4.2). Catalysed by 2-oxoglutarate dehydrogenase E1 component: THAPSDRAFT_269718. Alternatively: 2-Oxoglutarate + Enzyme N6-(lipoyl)lysine <=> [Dihydrolipoyllysine-residue succinyltransferase] S-succinyldihydrolipoyllysine + CO2 (R01700, EC 1.2.4.2). Catalysed by 2-oxoglutarate dehydrogenase E1 component: THAPSDRAFT_269718.
(5) [Dihydrolipoyllysine-residue succinyltransferase] S-succinyldihydrolipoyllysine => Succinyl-CoA + Enzyme N6-(dihydrolipoyl)lysine. Succinyl-CoA + Enzyme N6-(dihydrolipoyl)lysine <=> CoA + [Dihydrolipoyllysine-residue succinyltransferase] S-succinyldihydrolipoyllysine (R02570, EC 2.3.1.61). Catalysed by 2-oxoglutarate dehydrogenase E2 component (dihydrolipoamide succinyltransferase): THAPSDRAFT_36971.
(6) Enzyme N6-(dihydrolipoyl)lysine <=> Enzyme N6-(lipoyl)lysine. Reaction R07618 (DLDH2, LPD), as in step 7 of module M00032.
(7) Succinyl-CoA <=> Succinate. GTP + Succinate + CoA <=> GDP + Orthophosphate + Succinyl-CoA (R00432, EC 6.2.1.4). Catalysed by succinyl-CoA synthetase alpha subunit: SCS2 (THAPSDRAFT_411); succinyl-CoA synthetase beta subunit: SCS1 (THAPSDRAFT_31362). Alternatively: ITP + Succinate + CoA <=> IDP + Orthophosphate + Succinyl-CoA (R00727, EC 6.2.1.4). Catalysed by succinyl-CoA synthetase alpha subunit: SCS2; succinyl-CoA synthetase beta subunit: SCS1.
(8) Succinate <=> Fumarate. Quinone + Succinate <=> Hydroquinone + Fumarate (R02164, EC 1.3.5.1). Catalysed by succinate dehydrogenase (ubiquinone) flavoprotein subunit: THAPSDRAFT_42475; succinate dehydrogenase (ubiquinone) iron-sulfur subunit: SDH1 (THAPSDRAFT_32945); succinate dehydrogenase (ubiquinone) cytochrome b560 subunit: THAPSDRAFT_9849.
(9) Fumarate <=> (S)-Malate. (S)-Malate <=> Fumarate + H2O (R01082, EC 4.2.1.2). Catalysed by fumarate hydratase, class I: FUM1 (THAPSDRAFT_22464); fumarate hydratase, class II: THAPSDRAFT_24123.
(10) (S)-Malate <=> Oxaloacetate. Reaction R00342 (THAPS_41425, MDH1), as in step 2 of module M00168.

Methionine biosynthesis, aspartate => homoserine => methionine (module M00017, partly present):
(1) L-Aspartate <=> 4-Phospho-L-aspartate. ATP + L-Aspartate <=> ADP + 4-Phospho-L-aspartate (R00480, EC 2.7.2.4). Catalysed by aspartate kinase: THAPSDRAFT_269371; bifunctional aspartokinase / homoserine dehydrogenase 1: THAPS_29008.
(2) 4-Phospho-L-aspartate <=> L-Aspartate 4-semialdehyde. Reaction R02291. No gene is listed for this step.
(3) L-Aspartate 4-semialdehyde <=> L-Homoserine. L-Homoserine + NAD+ <=> L-Aspartate 4-semialdehyde + NADH + H+ (R01773, EC 1.1.1.3). Catalysed by bifunctional aspartokinase / homoserine dehydrogenase 1: THAPS_29008. Alternatively: L-Homoserine + NADP+ <=> L-Aspartate 4-semialdehyde + NADPH + H+ (R01775, EC 1.1.1.3). Catalysed by bifunctional aspartokinase / homoserine dehydrogenase 1: THAPS_29008.
(4) L-Homoserine <=> O-Succinyl-L-homoserine. Succinyl-CoA + L-Homoserine <=> CoA + O-Succinyl-L-homoserine (R01777, EC 2.3.1.46). Catalysed by homoserine O-acetyltransferase/O-succinyltransferase: THAPSDRAFT_12141.
(5) O-Succinyl-L-homoserine <=> L-Cystathionine. Reaction R03260. No gene is listed for this step.
(6) From the product of step 3: L-Homoserine <=> O-Phospho-L-homoserine. ATP + L-Homoserine <=> ADP + O-Phospho-L-homoserine (R01771, EC 2.7.1.39). Catalysed by homoserine kinase: THAPSDRAFT_28592.
(7) O-Phospho-L-homoserine <=> L-Cystathionine. Reaction R13363. No gene is listed for this step.
(8) L-Cystathionine <=> L-Homocysteine. L-Cystathionine + H2O <=> L-Homocysteine + Ammonia + Pyruvate (R01286, EC 4.4.1.13). Catalysed by kynurenine---oxoglutarate transaminase / cysteine-S-conjugate beta-lyase / glutamine---phenylpyruvate transaminase: THAPSDRAFT_460.
(9) L-Homocysteine <=> L-Methionine. 5-Methyltetrahydrofolate + L-Homocysteine <=> Tetrahydrofolate + L-Methionine (R00946, EC 2.1.1.13). Catalysed by 5-methyltetrahydrofolate--homocysteine methyltransferase: MHMT1 (THAPSDRAFT_693).

Lysine biosynthesis, DAP aminotransferase pathway, aspartate => lysine (module M00527, partly present):
(1) L-Aspartate <=> 4-Phospho-L-aspartate. Reaction R00480 (THAPSDRAFT_269371, THAPS_29008), as in step 1 of module M00017.
(2) 4-Phospho-L-aspartate <=> L-Aspartate 4-semialdehyde. Reaction R02291. No gene is listed for this step.
(3) L-Aspartate 4-semialdehyde <=> (2S,4S)-4-Hydroxy-2,3,4,5-tetrahydrodipicolinate. Reaction R10147. No gene is listed for this step.
(4) (2S,4S)-4-Hydroxy-2,3,4,5-tetrahydrodipicolinate <=> 2,3,4,5-Tetrahydrodipicolinate. 2,3,4,5-Tetrahydrodipicolinate + NAD+ + H2O <=> (2S,4S)-4-Hydroxy-2,3,4,5-tetrahydrodipicolinate + NADH + H+ (R04198, EC 1.17.1.8). Catalysed by 4-hydroxy-tetrahydrodipicolinate reductase: THAPSDRAFT_28544. Alternatively: 2,3,4,5-Tetrahydrodipicolinate + NADP+ + H2O <=> (2S,4S)-4-Hydroxy-2,3,4,5-tetrahydrodipicolinate + NADPH + H+ (R04199, EC 1.17.1.8). Catalysed by 4-hydroxy-tetrahydrodipicolinate reductase: THAPSDRAFT_28544.
(5) 2,3,4,5-Tetrahydrodipicolinate <=> LL-2,6-Diaminoheptanedioate. LL-2,6-Diaminoheptanedioate + 2-Oxoglutarate <=> 2,3,4,5-Tetrahydrodipicolinate + L-Glutamate + H2O (R07613, EC 2.6.1.83). Catalysed by LL-diaminopimelate aminotransferase: THAPSDRAFT_31394.
(6) LL-2,6-Diaminoheptanedioate <=> meso-2,6-Diaminoheptanedioate (R02735, EC 5.1.1.7). Catalysed by diaminopimelate epimerase: THAPSDRAFT_36614.
(7) meso-2,6-Diaminoheptanedioate <=> L-Lysine. meso-2,6-Diaminoheptanedioate <=> L-Lysine + CO2 (R00451, EC 4.1.1.20). Catalysed by diaminopimelate decarboxylase: THAPSDRAFT_20613.

Malonate semialdehyde pathway, propanoyl-CoA => acetyl-CoA (module M00013, partly present):
(1) Propanoyl-CoA <=> Propenoyl-CoA. Electron-transferring flavoprotein + Propanoyl-CoA <=> Reduced electron-transferring flavoprotein + Propenoyl-CoA (R04432, EC 1.3.8.1). Catalysed by butyryl-CoA dehydrogenase: ACD1. Alternatively: Propanoyl-CoA + Oxygen <=> Propenoyl-CoA + Hydrogen peroxide (R12356, EC 1.3.3.6). Catalysed by acyl-CoA oxidase: AOX1_1.
(2) Propenoyl-CoA <=> 3-Hydroxypropionyl-CoA. 3-Hydroxypropionyl-CoA <=> Propenoyl-CoA + H2O (R03045, EC 4.2.1.17). Catalysed by enoyl-CoA hydratase: THAPSDRAFT_34511; enoyl-CoA hydratase / long-chain 3-hydroxyacyl-CoA dehydrogenase: THAPSDRAFT_26365.
(3) 3-Hydroxypropionyl-CoA <=> 3-Hydroxypropanoate. 3-Hydroxypropanoate + CoA <=> 3-Hydroxypropionyl-CoA + H2O (R03158, EC 3.1.2.4). Catalysed by 3-hydroxyisobutyryl-CoA hydrolase: THAPSDRAFT_261905.
(4) 3-Hydroxypropanoate <=> 3-Oxopropanoate. Reaction R01608. No gene is listed for this step.
(5) 3-Oxopropanoate <=> Acetyl-CoA. 3-Oxopropanoate + CoA + NAD+ <=> Acetyl-CoA + CO2 + NADH + H+ (R00705, EC 1.2.1.18, 1.2.1.27). Catalysed by malonate-semialdehyde dehydrogenase (acetylating) / methylmalonate-semialdehyde dehydrogenase: THAPSDRAFT_25495. Alternatively: 3-Oxopropanoate + CoA + NADP+ <=> Acetyl-CoA + CO2 + NADPH + H+ (R00706, EC 1.2.1.18). Catalysed by malonate-semialdehyde dehydrogenase (acetylating) / methylmalonate-semialdehyde dehydrogenase: THAPSDRAFT_25495.

Shikimate pathway, phosphoenolpyruvate + erythrose-4P => chorismate (module M00022, partly present):
(1) Phosphoenolpyruvate + D-Erythrose 4-phosphate <=> 2-Dehydro-3-deoxy-D-arabino-heptonate 7-phosphate. Phosphoenolpyruvate + D-Erythrose 4-phosphate + H2O <=> 2-Dehydro-3-deoxy-D-arabino-heptonate 7-phosphate + Orthophosphate (R01826, EC 2.5.1.54). Catalysed by 3-deoxy-7-phosphoheptulonate synthase: DPHA1 (THAPSDRAFT_11320), THAPSDRAFT_2790.
(2) 2-Dehydro-3-deoxy-D-arabino-heptonate 7-phosphate <=> 3-Dehydroquinate. 2-Dehydro-3-deoxy-D-arabino-heptonate 7-phosphate <=> 3-Dehydroquinate + Orthophosphate (R03083, EC 4.2.3.4). Catalysed by 3-dehydroquinate synthase: THAPSDRAFT_270364.
(3) 3-Dehydroquinate <=> 3-Dehydroshikimate. Reaction R03084. No gene is listed for this step.
(4) 3-Dehydroshikimate <=> Shikimate. Reaction R02413. No gene is listed for this step.
(5) Shikimate <=> Shikimate 3-phosphate. ATP + Shikimate <=> ADP + Shikimate 3-phosphate (R02412, EC 2.7.1.71). Catalysed by shikimate kinase: THAPSDRAFT_270379.
(6) Shikimate 3-phosphate <=> 5-O-(1-Carboxyvinyl)-3-phosphoshikimate. Phosphoenolpyruvate + Shikimate 3-phosphate <=> Orthophosphate + 5-O-(1-Carboxyvinyl)-3-phosphoshikimate (R03460, EC 2.5.1.19). Catalysed by 3-phosphoshikimate 1-carboxyvinyltransferase: THAPSDRAFT_270372.
(7) 5-O-(1-Carboxyvinyl)-3-phosphoshikimate <=> Chorismate. 5-O-(1-Carboxyvinyl)-3-phosphoshikimate <=> Chorismate + Orthophosphate (R01714, EC 4.2.3.5). Catalysed by chorismate synthase: THAPSDRAFT_20607.

Ascorbate biosynthesis, plants, fructose-6P => ascorbate (module M00114, partly present):
(1) D-Fructose 6-phosphate <=> D-Mannose 6-phosphate. D-Mannose 6-phosphate <=> D-Fructose 6-phosphate (R00772, EC 5.3.1.8). Catalysed by mannose-6-phosphate isomerase: THAPSDRAFT_9679.
(2) D-Mannose 6-phosphate <=> D-Mannose 1-phosphate (R01818, EC 5.4.2.8). Catalysed by phosphomannomutase: PMM1 (THAPSDRAFT_22301).
(3) D-Mannose 1-phosphate <=> GDP-mannose. Reaction R00885. No gene is listed for this step.
(4) GDP-mannose <=> GDP-L-galactose (R00889, EC 5.1.3.18). Catalysed by GDP-D-mannose 3', 5'-epimerase: GALE3 (THAPSDRAFT_41548).
(5) GDP-L-galactose <=> beta-L-Galactose 1-phosphate. Reaction R07678. No gene is listed for this step.
(6) beta-L-Galactose 1-phosphate <=> L-Galactose. beta-L-Galactose 1-phosphate + H2O <=> L-Galactose + Orthophosphate (R07674, EC 3.1.3.93). Catalysed by inositol-phosphate phosphatase / L-galactose 1-phosphate phosphatase: THAPS_17443; inositol-phosphate phosphatase / L-galactose 1-phosphate phosphatase / histidinol-phosphatase: THAPSDRAFT_31846.
(7) L-Galactose <=> L-Galactono-1,4-lactone. Reaction R07675. No gene is listed for this step.
(8) L-Galactono-1,4-lactone <=> Ascorbate. L-Galactono-1,4-lactone + 2 Ferricytochrome c <=> Ascorbate + 2 Ferrocytochrome c + 2 H+ (R00640, EC 1.3.2.3). Catalysed by L-galactono-1,4-lactone dehydrogenase: THAPSDRAFT_268544.

C4-dicarboxylic acid cycle, NAD - malic enzyme type (module M00171, partly present):
(1) Phosphoenolpyruvate <=> Oxaloacetate. Reaction R00345 (PPC2), as in step 1 of module M00168.
(2) Oxaloacetate <=> L-Aspartate. L-Aspartate + 2-Oxoglutarate <=> Oxaloacetate + L-Glutamate (R00355, EC 2.6.1.1). Catalysed by aspartate aminotransferase, mitochondrial: AAT2 (THAPSDRAFT_31424), AAT1_2 (THAPS_269248).
(3) L-Aspartate <=> Oxaloacetate. Reaction R00355 (AAT2, AAT1_2), as in step 2 of module M00171.
(4) Oxaloacetate <=> (S)-Malate. Reaction R00342 (THAPS_41425, MDH1), as in step 2 of module M00168.
(5) (S)-Malate <=> Pyruvate. Reaction R00214. No gene is listed for this step.
(6) Pyruvate <=> L-Alanine. L-Alanine + 2-Oxoglutarate <=> Pyruvate + L-Glutamate (R00258, EC 2.6.1.2). Catalysed by alanine transaminase: ALAT_1 (THAPSDRAFT_412), ALAT_2 (THAPS_35402).
(7) L-Alanine <=> Pyruvate. Reaction R00258 (ALAT_1, ALAT_2), as in step 6 of module M00171.
(8) Pyruvate <=> Phosphoenolpyruvate. Reaction R00206 (PDK1_2), as in step 2 of module M00169.

N-glycan biosynthesis, high-mannose type (module M00074, partly present):
(1) (Glc)2 (GlcNAc)2 (Man)9 (Asn)1 <=> (Glc)1 (GlcNAc)2 (Man)9 (Asn)1. H2O + G00171 <=> D-Glucose + G00010 (R05980, EC 3.2.1.207). Catalysed by mannosyl-oligosaccharide alpha-1,3-glucosidase: EXG1 (THAPS_41300).
(2) (Glc)1 (GlcNAc)2 (Man)9 (Asn)1 <=> (GlcNAc)2 (Man)9 (Asn)1. H2O + G00010 <=> D-Glucose + G00011 (R05981, EC 3.2.1.207). Catalysed by mannosyl-oligosaccharide alpha-1,3-glucosidase: EXG1.
(3) (GlcNAc)2 (Man)9 (Asn)1 <=> (GlcNAc)2 (Man)8 (Asn)1. H2O + G00011 <=> D-Mannose + G10694 (R06722, EC 3.2.1.209). Catalysed by endoplasmic reticulum Man9GlcNAc2 1,2-alpha-mannosidase: THAPSDRAFT_34968.
(4) (GlcNAc)2 (Man)8 (Asn)1 <=> (GlcNAc)2 (Man)5 (Asn)1. G10694 + 3 H2O <=> G00012 + 3 D-Mannose (R12479, EC 3.2.1.113). Catalysed by mannosyl-oligosaccharide alpha-1,2-mannosidase: THAPSDRAFT_268640, OAM1 (THAPSDRAFT_40232).
(5) (GlcNAc)2 (Man)5 (Asn)1 => (GlcNAc)2 (Man)9 (Asn)1. GDP-D-mannose + G10694 <=> GDP + G01813 (R08599, EC 2.4.1.232). Catalysed by alpha 1,6-mannosyltransferase: THAPS_264481.

Ornithine biosynthesis, glutamate => ornithine (module M00028, partly present):
(1) L-Glutamate <=> N-Acetyl-L-glutamate. Acetyl-CoA + L-Glutamate <=> CoA + N-Acetyl-L-glutamate (R00259, EC 2.3.1.1). Catalysed by glutamate N-acetyltransferase / amino-acid N-acetyltransferase: THAPSDRAFT_2779; amino-acid N-acetyltransferase: THAPSDRAFT_30701, THAPSDRAFT_36764.
(2) N-Acetyl-L-glutamate <=> N-Acetyl-L-glutamate 5-phosphate. Reaction R02649. No gene is listed for this step.
(3) N-Acetyl-L-glutamate 5-phosphate <=> N-Acetyl-L-glutamate 5-semialdehyde. N-Acetyl-L-glutamate 5-semialdehyde + Orthophosphate + NADP+ <=> N-Acetyl-L-glutamate 5-phosphate + NADPH + H+ (R03443, EC 1.2.1.38). Catalysed by N-acetyl-gamma-glutamyl-phosphate reductase: AGPR (THAPSDRAFT_21290).
(4) N-Acetyl-L-glutamate 5-semialdehyde <=> N-Acetylornithine. Reaction R02283. No gene is listed for this step.
(5) N-Acetylornithine <=> L-Ornithine. N-Acetylornithine + H2O <=> Acetate + L-Ornithine (R00669, EC 3.5.1.14). Catalysed by aminoacylase: THAPSDRAFT_15114. Alternatively: N-Acetylornithine + L-Glutamate <=> L-Ornithine + N-Acetyl-L-glutamate (R02282, EC 2.3.1.35). Catalysed by glutamate N-acetyltransferase / amino-acid N-acetyltransferase: THAPSDRAFT_2779.

Tyrosine degradation, tyrosine => homogentisate (module M00044, partly present):
(1) L-Tyrosine <=> 3-(4-Hydroxyphenyl)pyruvate. L-Tyrosine + 2-Oxoglutarate <=> 3-(4-Hydroxyphenyl)pyruvate + L-Glutamate (R00734, EC 2.6.1.1, 2.6.1.5, 2.6.1.9). Catalysed by tyrosine aminotransferase: THAPSDRAFT_268594; histidinol-phosphate aminotransferase: THAPSDRAFT_26560; aspartate aminotransferase, mitochondrial: AAT2, AAT1_2; bifunctional aspartate aminotransferase and glutamate/aspartate-prephenate aminotransferase: THAPSDRAFT_12030.
